93061.132 (emmamglass/PATHGENN): Sulfur metabolism
Organism: Staphylococcus aureus subsp. aureus NCTC 8325
5 reactions and 10 genes.
The model file names no subsystems; reactions are grouped by the subsystem or pathway that their identifiers have in BiGG, VMH, KEGG or MetaCyc, so a group may be only a fragment of its pathway.
Gene identifiers with a prefix, such as vne:CFK40_00455, appear to be sequence matches in KEGG and can belong to other species.

1. alkanesulfonate, reduced-FMN:oxygen oxidoreductase (rxn07204_c), EC 1.14.14.5
   Alkanesulfonate + FMNH2 + O2 ⇌ RCHO + H2O + FMN + Sulfite  (cytosol)
   Genes: vne:CFK40_00455 or pam:PANA_1376 or sam:MW0316 or ava:Ava_2443

2. L-Homocysteine Hydrogen-Sulfide-Lyase (Deaminating; 2-Oxobutanoate-Forming) (rxn00949_c), EC 4.4.1.2
   H2O + Homocysteine → NH3 + H+ + 2-Oxobutyrate + H2S  (cytosol)
   Genes: sac:SACOL0503

3. hydrogen-sulfide:flavocytochrome c oxidoreductase (rxn16341_c), EC 1.8.2.3
   2 Cytochrome c3+ + H2S ⇌ S + 2 Cytochrome c2+ + H+  (cytosol)
   Genes: hag:BB497_07105

4. 3'-Phospho-5'-Adenylyl Sulfate 3'-Phosphohydrolase (rxn33222_c), EC 3.1.3.7
   H2O + 3-phosphoadenylylsulfate → Phosphate + APS  (cytosol)
   Genes: sam:MW1647 or aae:aq_1630

5. thiosulfate:6-decylubiquinone oxidoreductase (rxn04961_c), EC 1.8.5.2
   Decylubiquinone + 2 H2S2O3 ⇌ Decylubiquinol + Tetrathionate  (cytosol)
   Genes: clg:Calag_1231 or sah:SaurJH1_0747